A KEGG organism pathway
Organism: Escherichia coli W (Prokaryotes > Bacteria > Enterobacteria > Escherichia)
Genes are placed on KEGG's reference pathway by orthology. The organism may not use every step.

[Genes]
* lacZ (ECW_m0422): beta-D-galactosidase [K01190; EC 3.2.1.23]
* ebgA (ECW_m3343): cryptic beta-D-galactosidase, alpha subunit [K12111; EC 3.2.1.23]
* ebgC (ECW_m3344): cryptic beta-D-galactosidase, beta subunit [K12112]

The pathway described above: Other glycan degradation - Escherichia coli W
KEGG pathway elw00511
Class: Metabolism > Glycan biosynthesis and metabolism
